1108812.3 (emmamglass/ProbioticsAndWomensHealth): D-Glutamine and D-glutamate metabolism
Organism: Mycobacterium longobardum
4 reactions and 5 genes.
The model file names no subsystems; reactions are grouped by the subsystem or pathway that their identifiers have in BiGG, VMH, KEGG or MetaCyc, so a group may be only a fragment of its pathway.
Identifiers like mmin:MMIN_29190 are KEGG genes, often of other species, which seem to stand in for this genome's matching genes.

- D-Glutamine + H2O -> NH3 + D-Glutamate in the cytosol. D-Glutamine amidohydrolase (EC 3.5.1.2, 3.5.1.35, 3.5.1.38), encoded by mmin:MMIN_29190.
- UDP-N-acetylmuramoyl-L-alanine + D-Glutamate + ATP -> UDP-N-acetylmuramoyl-L-alanyl-D-glutamate + ADP + Phosphate + H+ in the cytosol. UDP-N-acetylmuramoyl-L-alanine:D-glutamate ligase(ADP-forming) (EC 6.3.2.9), encoded by mmin:MMIN_33540.
- L-Glutamate <-> D-Glutamate in the cytosol. Glutamate Racemase (EC 5.1.1.3), encoded by mmin:MMIN_29380.
- ATP + L-Alanine + UDP-MurNAc -> ADP + Phosphate + H+ + UDP-N-acetylmuramoyl-L-alanine in the cytosol. UDP-N-acetylmuramate:L-alanine ligase (ADP-forming) (EC 6.3.2.8), encoded by ndk:I601_2734 or mjd:JDM601_1744.